Pathway: Fructose and mannose metabolism - Burkholderia thailandensis H0587
KEGG pathway btz00051
Organism: Burkholderia thailandensis H0587 (Prokaryotes > Bacteria > Betaproteobacteria > Burkholderia)
Projected from a reference pathway through KEGG orthologs, so not all of it need apply to this organism.
Class: Metabolism > Carbohydrate metabolism

[GDP-Man biosynthesis, Fru-6P => GDP-Man (module M01000, complete in this genome)]
(1) D-Fructose 6-phosphate <=> D-Mannose 6-phosphate. D-Mannose 6-phosphate <=> D-Fructose 6-phosphate (R00772, EC 5.3.1.8). Catalysed by mannose-1-phosphate guanylyltransferase / mannose-6-phosphate isomerase: BTL_1015, BTL_3177, BTL_5662.
(2) D-Mannose 6-phosphate <=> D-Mannose 1-phosphate (R01818, EC 5.4.2.8). Catalysed by phosphomannomutase / phosphoglucomutase: BTL_1162.
(3) D-Mannose 1-phosphate => GDP-mannose. GTP + D-Mannose 1-phosphate <=> Diphosphate + GDP-mannose (R00885, EC 2.7.7.13). Catalysed by mannose-1-phosphate guanylyltransferase / mannose-6-phosphate isomerase: BTL_1015, BTL_3177, BTL_5662.

[GDP-6-deoxy-Tal biosynthesis, GDP-Man => GDP-6-deoxy-Tal (module M01019, complete in this genome)]
(1) GDP-mannose => GDP-4-dehydro-6-deoxy-D-mannose. GDP-mannose <=> GDP-4-dehydro-6-deoxy-D-mannose + H2O (R00888, EC 4.2.1.47). Catalysed by GDPmannose 4,6-dehydratase: gmd (BTL_1022), gmd (BTL_3482).
(2) GDP-4-dehydro-6-deoxy-D-mannose => GDP-6-deoxy-D-talose. GDP-6-deoxy-D-talose + NAD+ <=> GDP-4-dehydro-6-deoxy-D-mannose + NADH + H+ (R03396, EC 1.1.1.135). Catalysed by GDP-6-deoxy-D-talose 4-dehydrogenase: BTL_1023, BTL_3480. Alternatively: GDP-6-deoxy-D-talose + NADP+ <=> GDP-4-dehydro-6-deoxy-D-mannose + NADPH + H+ (R03398, EC 1.1.1.135). Catalysed by GDP-6-deoxy-D-talose 4-dehydrogenase: BTL_1023, BTL_3480.

[Further reactions]
  D-Fructose => D-Fructose 6-phosphate. ATP + D-Fructose <=> ADP + D-Fructose 6-phosphate (R00760, EC 2.7.1.4). Catalysed by fructokinase: BTL_3011, BTL_73.
  D-Fructose 6-phosphate => D-Fructose 1,6-bisphosphate. ATP + D-Fructose 6-phosphate <=> ADP + D-Fructose 1,6-bisphosphate (R00756, EC 2.7.1.11). Catalysed by 6-phosphofructokinase 2: BTL_5528.
  D-Fructose 1,6-bisphosphate => D-Fructose 6-phosphate. D-Fructose 1,6-bisphosphate + H2O <=> D-Fructose 6-phosphate + Orthophosphate (R00762, EC 3.1.3.11). Catalysed by fructose-1,6-bisphosphatase I: BTL_1282.
  D-Fructose 1,6-bisphosphate <=> D-Glyceraldehyde 3-phosphate. D-Fructose 1,6-bisphosphate <=> Glycerone phosphate + D-Glyceraldehyde 3-phosphate (R01068, EC 4.1.2.13). Catalysed by fructose-bisphosphate aldolase, class II: fba (BTL_3039).
  D-Glyceraldehyde 3-phosphate <=> Glycerone phosphate (R01015, EC 5.3.1.1). Catalysed by triosephosphate isomerase (TIM): tpiA (BTL_2580).
  D-Fructose 1-phosphate <=> Glycerone phosphate + D-Glyceraldehyde (R02568, EC 4.1.2.13). Catalysed by fructose-bisphosphate aldolase, class II: fba.
  D-Fructose 1-phosphate => D-Fructose 1,6-bisphosphate. ATP + D-Fructose 1-phosphate <=> ADP + D-Fructose 1,6-bisphosphate (R13203, EC 2.7.1.56). Catalysed by 1-phosphofructokinase: BTL_3696.
  D-Fructose => D-Fructose 1-phosphate. Protein N(pi)-phospho-L-histidine + D-Fructose <=> Protein histidine + D-Fructose 1-phosphate (R03232, EC 2.7.1.202). Catalysed by fructose PTS system EIIBC or EIIC component: fruA (BTL_3697).
  D-Mannose => D-Mannose 6-phosphate. Protein N(pi)-phospho-L-histidine + D-Mannose <=> Protein histidine + D-Mannose 6-phosphate (R02630, EC 2.7.1.191). Catalysed by mannose PTS system EIIA component: BTL_3314.
  Fructan => D-Fructose. Fructan(n+1) + H2O <=> D-Fructose + Fructan(n) (R00879, EC 3.2.1.80). Catalysed by fructan beta-fructosidase: BTL_4643.
  2,4-Diketo-3-deoxy-L-fuconate => (S)-Lactate. 2,4-Diketo-3-deoxy-L-fuconate + H2O <=> (S)-Lactate + Pyruvate (R10691, EC 3.7.1.26). Catalysed by 2,4-didehydro-3-deoxy-L-rhamnonate hydrolase: BTL_4363, BTL_4952.
  L-Sorbose => D-Sorbitol. D-Sorbitol + FAD <=> FADH2 + L-Sorbose (R02925, EC 1.1.99.21). Catalysed by D-sorbitol/glycerol dehydrogenase (acceptor) large subunit: polS (BTL_3012).
  D-Sorbitol <=> D-Fructose. D-Sorbitol + NAD+ <=> D-Fructose + NADH + H+ (R00875, EC 1.1.1.-). Catalysed by galactitol 2-dehydrogenase / sorbitol dehydrogenase: polS.
  alpha-D-Glucose <=> D-Fructose (R00878, EC 5.3.1.5). Catalysed by xylose isomerase: xylA (BTL_2009).
  L-Fuculose 1-phosphate => (S)-Lactaldehyde + Glycerone phosphate. L-Fuculose 1-phosphate <=> Glycerone phosphate + (S)-Lactaldehyde (R02262, EC 4.1.2.17). Catalysed by L-fuculose-phosphate aldolase: BTL_2899.
  L-Fucono-1,5-lactone => L-Fuconate. L-Fucono-1,5-lactone + H2O <=> L-Fuconate (R10689, EC 3.1.1.120). Catalysed by L-fucono-1,5-lactonase: BTL_4365.
  2-Dehydro-3-deoxy-L-fuconate => 2,4-Diketo-3-deoxy-L-fuconate. 2-Dehydro-3-deoxy-L-fuconate + NAD+ <=> 2,4-Diketo-3-deoxy-L-fuconate + NADH + H+ (R10690, EC 1.1.1.434). Catalysed by 2-dehydro-3-deoxy-L-fuconate 4-dehydrogenase: BTL_4364.
  beta-L-Fucopyranose => L-Fucono-1,5-lactone. beta-L-Fucopyranose + NADP+ <=> L-Fucono-1,5-lactone + NADPH + H+ (R13105, EC 1.1.1.435). Catalysed by L-fucose dehydrogenase: BTL_4362.
  Mannitol <=> D-Fructose. Mannitol + NAD+ <=> D-Fructose + NADH + H+ (R00868, EC 1.1.1.11). Catalysed by D-arabinitol 4-dehydrogenase: BTL_2998.

[Other genes on the map]
  BTL_72: N-acylglucosamine 2-epimerase family protein [K29027; EC 5.3.1.7]
  BTL_4361: hypothetical protein [K29028; EC 5.1.3.29]

[Modules complete in this genome]
  GDP-Man biosynthesis, Fru-6P => GDP-Man (M01000)
  GDP-6-deoxy-Tal biosynthesis, GDP-Man => GDP-6-deoxy-Tal (M01019)
